One subsystem of wMC1 (hongzhonglu/digital_cell_course), a genome-scale metabolic model of Saccharomyces cerevisiae S288C: 24 reactions and 20 genes.
The model file names no subsystems; reactions are grouped by the subsystem or pathway that their identifiers have in BiGG, VMH, KEGG or MetaCyc, so a group may be only a fragment of its pathway.

1. D-sorbitol dehydrogenase (D-fructose producing) (arm)
   D-glucitol + NAD -> pmet_r_0323  (cytoplasm)
   Genes: SOR2 [YDL246C] or SOR1 [YJR159W]

2. dihydroxyacetone kinase (arm)
   ATP + glycerone -> pmet_r_0354  (cytoplasm)
   Genes: DAK2 [YFL053W] or DAK1 [YML070W]

3. fructose-2,6-bisphosphate 2-phosphatase (arm)
   beta-D-fructose 2,6-bisphosphate + H2O -> pmet_r_0448  (cytoplasm)
   Genes: YLR345W or FBP26 [YJL155C]

4. hexokinase (D-fructose:ATP) (arm)
   ATP + D-fructose -> pmet_r_0533  (cytoplasm)
   Genes: NGK1 [YLR446W] or HXK1 [YFR053C] or HXK2 [YGL253W]

5. hexokinase (D-glucose:ATP) (arm)
   ATP + D-glucose -> pmet_r_0534  (cytoplasm)
   Genes: NGK1 [YLR446W] or GLK1 [YCL040W] or HXK1 [YFR053C] or HXK2 [YGL253W]

6. hexokinase (D-mannose:ATP) (arm)
   ATP + D-mannose -> pmet_r_0535  (cytoplasm)
   Genes: NGK1 [YLR446W] or HXK1 [YFR053C] or HXK2 [YGL253W]

7. L-sorbitol dehydrogenase (L-sorbose-producing) (No1)
   L-glucitol + NAD + 1.72533e-06 prot_P35497 -> H+ + L-sorbose + NADH  (cytoplasm)
   Genes: SOR1 [YJR159W]

8. phosphofructokinase (s7p) (arm)
   ATP + sedoheptulose 7-phosphate -> pmet_r_0887  (cytoplasm)
   Genes: PFK2 [YMR205C] or (PFK1 [YGR240C] and PFK2 [YMR205C])

9. 6-phosphofructo-2-kinase (arm)
   ATP + D-fructose 6-phosphate -> pmet_r_0090  (cytoplasm)
   Genes: PFK26 [YIL107C] or PFK27 [YOL136C]

10. D-fructose 1-phosphate D-glyceraldehyde-3-phosphate-lyase (No1)
   D-fructose 1-phosphate -> D-glyceraldehyde + dihydroxyacetone phosphate  (cytoplasm)
   Genes: FBA1 [YKL060C]

11. D-fructose 1-phosphate D-glyceraldehyde-3-phosphate-lyase (reversible) (No1)
   D-glyceraldehyde + dihydroxyacetone phosphate -> D-fructose 1-phosphate  (cytoplasm)
   Genes: FBA1 [YKL060C]

12. triose-phosphate isomerase (No1)
   dihydroxyacetone phosphate + 3.20667e-08 prot_P00942 -> glyceraldehyde 3-phosphate  (cytoplasm)
   Genes: TPI1 [YDR050C]

13. fructose-bisphosphate aldolase (reversible) (No1)
   dihydroxyacetone phosphate + glyceraldehyde 3-phosphate + 8.54701e-06 prot_P14540 -> D-fructose 1,6-bisphosphate  (cytoplasm)
   Genes: FBA1 [YKL060C]

14. fructose-bisphosphatase (No1)
   D-fructose 1,6-bisphosphate + H2O + 3.98533e-06 prot_P09201 -> D-fructose 6-phosphate + phosphate  (cytoplasm)
   Genes: FBP1 [YLR377C]

15. phosphofructokinase (arm)
   ATP + D-fructose 6-phosphate -> pmet_r_0886  (cytoplasm)
   Genes: PFK2 [YMR205C] or (PFK1 [YGR240C] and PFK2 [YMR205C])

16. mannose-6-phosphate isomerase (reversible) (No1)
   D-fructose 6-phosphate + 1.97006e-06 prot_P29952 -> D-mannose 6-phosphate  (cytoplasm)
   Genes: PMI40 [YER003C]

17. mannose-6-phosphate isomerase (No1)
   D-mannose 6-phosphate + 1.38889e-05 prot_P29952 -> D-fructose 6-phosphate  (cytoplasm)
   Genes: PMI40 [YER003C]

18. phosphomannomutase (reversible) (No1)
   D-mannose 6-phosphate + 0.0003367 prot_P07283 -> D-mannose 1-phosphate  (cytoplasm)
   Genes: SEC53 [YFL045C]

19. mannose-1-phosphate guanylyltransferase (No1)
   D-mannose 1-phosphate + GTP + H+ + 1.41796e-06 prot_P41940 -> diphosphate + GDP-alpha-D-mannose  (cytoplasm)
   Genes: PSA1 [YDL055C]

20. phosphomannomutase (No1)
   D-mannose 1-phosphate + 6.31313e-05 prot_P07283 -> D-mannose 6-phosphate  (cytoplasm)
   Genes: SEC53 [YFL045C]

21. fructose-bisphosphate aldolase (No1)
   D-fructose 1,6-bisphosphate + 8.54701e-06 prot_P14540 -> dihydroxyacetone phosphate + glyceraldehyde 3-phosphate  (cytoplasm)
   Genes: FBA1 [YKL060C]

22. sedoheptulose 1,7-bisphosphate D-glyceraldehyde-3-phosphate-lyase (reversible) (No1)
   D-erythrose 4-phosphate + dihydroxyacetone phosphate -> sedoheptulose 1,7-bisphosphate  (cytoplasm)
   Genes: FBA1 [YKL060C]

23. sedoheptulose 1,7-bisphosphate D-glyceraldehyde-3-phosphate-lyase (No1)
   sedoheptulose 1,7-bisphosphate -> D-erythrose 4-phosphate + dihydroxyacetone phosphate  (cytoplasm)
   Genes: FBA1 [YKL060C]

24. triose-phosphate isomerase (reversible) (No1)
   glyceraldehyde 3-phosphate + 3.20667e-08 prot_P00942 -> dihydroxyacetone phosphate  (cytoplasm)
   Genes: TPI1 [YDR050C]

Genes: PFK26, PFK27, FBA1, SOR2, SOR1, DAK2, DAK1, YLR345W, FBP26, FBP1, NGK1, HXK1, HXK2, GLK1, PSA1, PMI40, PFK2, PFK1, SEC53, TPI1

Subsystem: Fructose and mannose metabolism